Cardiolipin Biosynthesis CL(18:4(6Z,9Z,12Z,15Z)/20:2(11Z,14Z)/18:0/22:6(4Z,7Z,10Z,13Z,16Z,19Z)) (SMP0246472)

Organism: Homo sapiens
Category: Metabolic

Description
Cardiolipin (CL) is an important component of the inner mitochondrial membrane where it constitutes about 20% of the total lipid composition. It is essential for the optimal function of numerous enzymes that are involved in mitochondrial energy metabolism (Wikipedia). Cardiolipin biosynthesis occurs mainly in the mitochondria, but there also exists an alternative synthesis route for CDP-diacylglycerol that takes place in the endoplasmic reticulum. This second route may supplement this pathway. All membrane-localized enzymes are coloured dark green in the image. First, dihydroxyacetone phosphate (or glycerone phosphate) from glycolysis is used by the cytosolic enzyme glycerol-3-phosphate dehydrogenase [NAD(+)] to synthesize sn-glycerol 3-phosphate. Second, the mitochondrial outer membrane enzyme glycerol-3-phosphate acyltransferase esterifies an acyl-group to the sn-1 position of sn-glycerol 3-phosphate to form 1-acyl-sn-glycerol 3-phosphate (lysophosphatidic acid or LPA). Third, the enzyme 1-acyl-sn-glycerol-3-phosphate acyltransferase converts LPA into phosphatidic acid (PA or 1,2-diacyl-sn-glycerol 3-phosphate) by esterifying an acyl-group to the sn-2 position of the glycerol backbone. PA is then transferred to the inner mitochondrial membrane to continue cardiolipin synthesis. Fourth, magnesium-dependent phosphatidate cytidylyltransferase catalyzes the conversion of PA into CDP-diacylglycerol. Fifth, CDP-diacylglycerol--glycerol-3-phosphate 3-phosphatidyltransferase synthesizes phosphatidylglycerophosphate (PGP). Sixth, phosphatidylglycerophosphatase and protein-tyrosine phosphatase dephosphorylates PGP to form phosphatidylglycerol (PG). Last, cardiolipin synthase catalyzes the synthesis of cardiolipin by transferring a phosphatidyl group from a second CDP-diacylglycerol to PG. It requires a divalent metal cation cofactor.

Reactions among these elements
1. Dihydroxyacetone phosphate + NADH => Glycerol 3-phosphate + NAD; catalyst: Glycerol-3-phosphate dehydrogenase [NAD(+)], cytoplasmic (GPD1)
2. Stearidonoyl-CoA + Glycerol 3-phosphate => Coenzyme A + LysoPA(18:4(6Z,9Z,12Z,15Z)/0:0); catalyst: Glycerol-3-phosphate acyltransferase (GPAM)
3. LysoPA(18:4(6Z,9Z,12Z,15Z)/0:0) + Eicosadienoyl-CoA => Coenzyme A + PA(18:4(6Z,9Z,12Z,15Z)/20:2(11Z,14Z)); catalyst: 1-Acyl-sn-glycerol-3-phosphate acyltransferase epsilon

Proteins
Glycerol-3-phosphate dehydrogenase [NAD(+)], cytoplasmic (GPD1, P21695); 1-Acyl-sn-glycerol-3-phosphate acyltransferase epsilon (AGPAT5, Q9NUQ2); Phosphatidate cytidylyltransferase 2 (CDS2, O95674); CDP-diacylglycerol--glycerol-3-phosphate 3-phosphatidyltransferase, mitochondrial (PGS1, Q32NB8); Phosphatidylglycerophosphatase and protein-tyrosine phosphatase 1 (PTPMT1, Q8WUK0); Cardiolipin synthase (CRLS1, Q9UJA2); Glycerol-3-phosphate acyltransferase

Genes in the diagram
GPAM

Metabolites
CDP-DG(18:0/22:6(4Z,7Z,10Z,13Z,16Z,19Z)); Coenzyme A; Cytidine monophosphate; Cytidine triphosphate; Dihydroxyacetone phosphate; Eicosadienoyl-CoA; Glycerol 3-phosphate; Hydrogen Ion; LysoPA(18:4(6Z,9Z,12Z,15Z)/0:0); NAD; NADH; PA(18:4(6Z,9Z,12Z,15Z)/20:2(11Z,14Z)); PG(16:0/16:0); Phosphate; Pyrophosphate; Stearidonoyl-CoA; Water

References
PMID 16678169, PMID 21173190, PMID 22409430, PMID 16460752, PMID 24549054, PMID 7772607, PMID 14702039, PMID 17974005